reconB (resendislab/Modeling_Heterogeneity_Cancer_Metabolism_MICOM): Glyoxylate and dicarboxylate metabolism
Organism: Homo sapiens
3 reactions and 11 genes.

- dioxygen + glycolate → hydrogen peroxide + glyoxylate in the peroxisome. Glycolate oxidase, peroxisome (EC 1.1.3.15), encoded by HAO1 or HAO2. PMID 10777549, 4705431, 9038835.
- H+ + 3-hydroxypyruvate → CO2 + glycolaldehyde in the cytoplasm. hydroxypyruvate decarboxylase (EC 4.1.1.40), no gene assigned. PMID 3778681.
- H2O + NAD(1-) + glycolaldehyde → 2 H+ + NADH(2-) + glycolate in the cytoplasm. Glycolaldehyde dehydrogenase (EC 1.2.1.21), encoded by ALDH1A2 or ALDH1A1 or ALDH3A2 or ALDH3A1 or ALDH1A3 or ALDH3B1 or ALDH3B2 or ALDH9A1 or ALDH7A1. PMID 11434452.